One subsystem of 553174.6 (emmamglass/PATHGENN), a genome-scale metabolic model of Prevotella melaninogenica ATCC 25845: 4 reactions and 11 genes.
The model file names no subsystems; reactions are grouped by the subsystem or pathway that their identifiers have in BiGG, VMH, KEGG or MetaCyc, so a group may be only a fragment of its pathway.
Identifiers like mew:MSWAN_2151 are KEGG genes, often of other species, which seem to stand in for this genome's matching genes.

1. Hydroxylamine Reductase (Nadh), EC 1.7.1.10, 1.7.99.1
   Hydroxylamine + NADH + 2 H+ -> H2O + NAD + NH3  (cytosol)
   Genes: mew:MSWAN_2151 or pmz:HMPREF0659_A6866

2. ATP:carbamate phosphotransferase, EC 2.7.2.2
   Carbamate + ATP <-> ADP + Carbamoylphosphate  (cytosol)
   Genes: haxi:HAALTHF_04080n or pmz:HMPREF0659_A5879 or pmz:HMPREF0659_A5880 or pmz:HMPREF0659_A5893

3. ammonia:ferricytochrome-c oxidoreductase, EC 1.7.2.2
   2 H2O + NH3 + 6 Cytochrome c3+ <-> Nitrite + 7 H+ + 6 Cytochrome c2+  (cytosol)
   Genes: pmz:HMPREF0659_A5771 or hpr:PARA_00840 or adp:NCTC12871_01190 or pmz:HMPREF0659_A5772

4. reduced ferredoxin:dinitrogen oxidoreductase (ATP-hydrolysing), EC 1.18.6.1
   N2 + 16 H2O + 16 ATP + 8 Reducedferredoxin <-> 16 ADP + 16 Phosphate + 2 NH3 + 6 H+ + 8 Oxidizedferredoxin + H2  (cytosol)
   Genes: cki:Calkr_1798

Genes: mew:MSWAN_2151, pmz:HMPREF0659_A6866, haxi:HAALTHF_04080n, pmz:HMPREF0659_A5879, pmz:HMPREF0659_A5880, pmz:HMPREF0659_A5893, pmz:HMPREF0659_A5771, hpr:PARA_00840, adp:NCTC12871_01190, pmz:HMPREF0659_A5772, cki:Calkr_1798

Subsystem: Nitrogen metabolism